Cardiolipin Biosynthesis CL(8:0/8:0/a-15:0/a-17:0) (PW351984)

Organism: Mus musculus
Category: Metabolic
Propagated by homology from PW290549

Summary
Cardiolipin (CL) is an important component of the inner mitochondrial membrane where it constitutes about 20% of the total lipid composition. It is essential for the optimal function of numerous enzymes that are involved in mitochondrial energy metabolism (Wikipedia). Cardiolipin biosynthesis occurs mainly in the mitochondria, but there also exists an alternative synthesis route for CDP-diacylglycerol that takes place in the endoplasmic reticulum. This second route may supplement this pathway. All membrane-localized enzymes are coloured dark green in the image. First, dihydroxyacetone phosphate (or glycerone phosphate) from glycolysis is used by the cytosolic enzyme glycerol-3-phosphate dehydrogenase [NAD(+)] to synthesize sn-glycerol 3-phosphate. Second, the mitochondrial outer membrane enzyme glycerol-3-phosphate acyltransferase esterifies an acyl-group to the sn-1 position of sn-glycerol 3-phosphate to form 1-acyl-sn-glycerol 3-phosphate (lysophosphatidic acid or LPA). Third, the enzyme 1-acyl-sn-glycerol-3-phosphate acyltransferase converts LPA into phosphatidic acid (PA or 1,2-diacyl-sn-glycerol 3-phosphate) by esterifying an acyl-group to the sn-2 position of the glycerol backbone. PA is then transferred to the inner mitochondrial membrane to continue cardiolipin synthesis. Fourth, magnesium-dependent phosphatidate cytidylyltransferase catalyzes the conversion of PA into CDP-diacylglycerol. Fifth, CDP-diacylglycerol--glycerol-3-phosphate 3-phosphatidyltransferase synthesizes phosphatidylglycerophosphate (PGP). Sixth, phosphatidylglycerophosphatase and protein-tyrosine phosphatase dephosphorylates PGP to form phosphatidylglycerol (PG). Last, cardiolipin synthase catalyzes the synthesis of cardiolipin by transferring a phosphatidyl group from a second CDP-diacylglycerol to PG. It requires a divalent metal cation cofactor.

Reactions among these elements
1. Dihydroxyacetone phosphate + NADH => Glycerol 3-phosphate + NAD; enzyme: Glycerol-3-phosphate dehydrogenase [NAD(+)], cytoplasmic (Gpd1)
2. Octanoyl-CoA + Glycerol 3-phosphate => Coenzyme A + LysoPA(8:0/0:0); enzyme: Glycerol-3-phosphate acyltransferase (Gpam)
3. LysoPA(8:0/0:0) + Octanoyl-CoA => Coenzyme A + PA(8:0/8:0); enzyme: 1-Acyl-sn-glycerol-3-phosphate acyltransferase epsilon

Proteins
Glycerol-3-phosphate dehydrogenase [NAD(+)], cytoplasmic (Gpd1, P13707); Glycerol-3-phosphate dehydrogenase [NAD(+)], cytoplasmic (Gpd1, Q5DTS5); 1-Acyl-sn-glycerol-3-phosphate acyltransferase epsilon (Agpat5, Q9D1E8); 1-acyl-sn-glycerol-3-phosphate acyltransferase epsilon (Agpat5, Q8CGN6); Phosphatidate cytidylyltransferase 2 (Cds2, Q99L43); Phosphatidate cytidylyltransferase 2 (Cds2, Q6NSU1); CDP-diacylglycerol--glycerol-3-phosphate 3-phosphatidyltransferase, mitochondrial (Pgs1, Q8BHF7); CDP-diacylglycerol--glycerol-3-phosphate 3-phosphatidyltransferase, mitochondrial (Pgs1, Q8R4R7); Phosphatidylglycerophosphatase and protein-tyrosine phosphatase 1 (Ptpmt1, Q66GT5); Phosphatidylglycerophosphatase and protein-tyrosine phosphatase 1 (Ptpmt1, Q9D622); Glycerol-3-phosphate acyltransferase; Cardiolipin synthase

Genes in the diagram
Gpam, Crls1

Metabolites
CDP-DG(a-15:0/a-17:0); Coenzyme A; Cytidine monophosphate; Cytidine triphosphate; Dihydroxyacetone phosphate; Glycerol 3-phosphate; Hydrogen Ion; LysoPA(8:0/0:0); NAD; NADH; Octanoyl-CoA; PA(8:0/8:0); PG(16:0/16:0); Phosphate; Pyrophosphate; Water